One subsystem of AGORA2 Bacteroides sp 3 1 33FAA, a genome-scale metabolic model of Bacteroides sp 3 1 33FAA, version 2.01: 12 reactions and 12 genes.

- 3-Amino-2-oxopropyl phosphate + 1-deoxy-D-xylulose 5-phosphate → 2 H2O + H+ + Pyridoxine 5-phosphate + phosphate in the cytosol. pyridoxine 5-phosphate synthase (EC 2.6.99.2), encoded by 457391.3.3554.peg.
- O2 + Pyridoxine 5-phosphate → Hydrogen peroxide + Pyridoxal 5-phosphate in the cytosol. Pyridoxine 5-Phosphate Oxidase (EC 1.4.3.5), encoded by 457391.3.184.peg.
- NAD+ + Pyridoxine 5-phosphate → H+ + NADH + Pyridoxal 5-phosphate in the cytosol. pyridoxine 5-phosphate oxidase (anaerboic (EC 1.4.3.5), encoded by 457391.3.peg.184.
- 4-Phospho-D-erythronate + NAD+ ⇌ H+ + NADH + 2-Oxo-3-hydroxy-4-phosphobutanoate in the cytosol. Erythronate 4-phosphate (4per) dehydrogenase (EC 1.1.1.290), encoded by 457391.3.1468_4.peg or 457391.3.2036_3.peg or 457391.3.2845_4.peg.
- L-glutamate + 2-Oxo-3-hydroxy-4-phosphobutanoate ⇌ 2-Oxoglutarate + O-Phospho-4-hydroxy-L-threonine in the cytosol. O-Phospho-4-hydroxy-L-threonine:2-oxoglutarate aminotransferase (EC 2.6.1.52), encoded by 457391.3.2846.peg.
- H2O + O-Phospho-4-hydroxy-L-threonine → 4-Hydroxy-L-threonine + phosphate in the cytosol. 4-Hydroxy-L-threonine synthase (EC 4.2.3.1), encoded by 457391.3.peg.1050.
- 1-deoxy-D-xylulose 5-phosphate + NAD+ + O-Phospho-4-hydroxy-L-threonine → CO2 + 2 H2O + H+ + NADH + Pyridoxine 5-phosphate + phosphate in the cytosol. Pyridoxine 5-phosphate synthase (EC 2.6.99.2), encoded by 457391.3.peg.3554.
- NAD+ + O-Phospho-4-hydroxy-L-threonine ⇌ 2-Amino-3-oxo-4-phosphonooxybutyrate + H+ + NADH in the cytosol. NAD-dependent threonine 4-phosphate dehydrogenase (EC 1.1.1.262), encoded by 457391.3.469_6.peg.
- ATP + Pyridoxamine → ADP + H+ + Pyridoxamine 5-phosphate in the cytosol. Pyridoxamine Kinase (EC 2.7.1.35), encoded by 457391.3.peg.2182.
- H2O + O2 + Pyridoxamine 5-phosphate → Hydrogen peroxide + Ammonium + Pyridoxal 5-phosphate in the cytosol. Pyridoxamine 5-Phosphate Oxidase (EC 1.4.3.5), encoded by 457391.3.peg.184.
- ATP + Pyridoxal → ADP + H+ + Pyridoxal 5-phosphate in the cytosol. Pyridoxal Kinase (EC 2.7.1.35), encoded by 457391.3.2182_11.peg.
- ATP + Pyridoxine → ADP + H+ + Pyridoxine 5-phosphate in the cytosol. Pyridoxine Kinase (EC 2.7.1.35), encoded by 457391.3.peg.2182.

Genes: 457391.3.peg.1050, 457391.3.2846.peg, 457391.3.184.peg, 457391.3.peg.184, 457391.3.peg.3554, 457391.3.3554.peg, 457391.3.1468_4.peg, 457391.3.2036_3.peg, 457391.3.2845_4.peg, 457391.3.469_6.peg, 457391.3.peg.2182, 457391.3.2182_11.peg

Subsystem: Vitamin B6 metabolism